Pathway: Fatty acid metabolism - Rickettsia massiliae MTU5
KEGG pathway rms01212
Organism: Rickettsia massiliae MTU5 (Prokaryotes > Bacteria > Alphaproteobacteria > Rickettsia)
The steps and any description are KEGG's general ones. This genome's genes are matched to them by orthology.
Class: Pathway map

Fatty acid biosynthesis, elongation (module M00083, complete in this genome):
1) Acetyl-[acyl-carrier protein] + Malonyl-[acyl-carrier protein] => Acetoacetyl-[acp]. Acetyl-[acyl-carrier protein] + Malonyl-[acyl-carrier protein] <=> Acetoacetyl-[acp] + CO2 + Acyl-carrier protein (R04355, EC 2.3.1.179). Catalysed by 3-oxoacyl-[acyl-carrier-protein] synthase II: fabF (RMA_1206).
2) Acetoacetyl-[acp] => (3R)-3-Hydroxybutanoyl-[acyl-carrier protein]. (3R)-3-Hydroxybutanoyl-[acyl-carrier protein] + NADP+ <=> Acetoacetyl-[acp] + NADPH + H+ (R04533, EC 1.1.1.100). Catalysed by 3-oxoacyl-[acyl-carrier protein] reductase: fabG (RMA_1204).
3) (3R)-3-Hydroxybutanoyl-[acyl-carrier protein] => But-2-enoyl-[acyl-carrier protein]. (3R)-3-Hydroxybutanoyl-[acyl-carrier protein] <=> But-2-enoyl-[acyl-carrier protein] + H2O (R04428, EC 4.2.1.59). Catalysed by 3-hydroxyacyl-[acyl-carrier-protein] dehydratase: fabZ (RMA_0007).
4) But-2-enoyl-[acyl-carrier protein] => Butyryl-[acp]. Butyryl-[acp] + NAD+ <=> But-2-enoyl-[acyl-carrier protein] + NADH + H+ (R04429, EC 1.3.1.9). Catalysed by enoyl-[acyl-carrier protein] reductase I: fabI (RMA_0512). Alternatively: Butyryl-[acp] + NADP+ <=> But-2-enoyl-[acyl-carrier protein] + NADPH + H+ (R04430, EC 1.3.1.10). Catalysed by enoyl-[acyl-carrier protein] reductase I: fabI.
5) Butyryl-[acp] + Malonyl-[acyl-carrier protein] => 3-Oxohexanoyl-[acp]. Butyryl-[acp] + Malonyl-[acyl-carrier protein] <=> 3-Oxohexanoyl-[acp] + CO2 + Acyl-carrier protein (R04952, EC 2.3.1.179). Catalysed by 3-oxoacyl-[acyl-carrier-protein] synthase II: fabF.
6) 3-Oxohexanoyl-[acp] => (3R)-3-Hydroxyhexanoyl-[acyl-carrier protein]. (3R)-3-Hydroxyhexanoyl-[acyl-carrier protein] + NADP+ <=> 3-Oxohexanoyl-[acp] + NADPH + H+ (R04953, EC 1.1.1.100). Catalysed by 3-oxoacyl-[acyl-carrier protein] reductase: fabG.
7) (3R)-3-Hydroxyhexanoyl-[acyl-carrier protein] => trans-Hex-2-enoyl-[acp]. (3R)-3-Hydroxyhexanoyl-[acyl-carrier protein] <=> trans-Hex-2-enoyl-[acp] + H2O (R04954, EC 4.2.1.59). Catalysed by 3-hydroxyacyl-[acyl-carrier-protein] dehydratase: fabZ.
8) trans-Hex-2-enoyl-[acp] => Hexanoyl-[acp]. Hexanoyl-[acp] + NAD+ <=> trans-Hex-2-enoyl-[acp] + NADH + H+ (R04955, EC 1.3.1.9). Catalysed by enoyl-[acyl-carrier protein] reductase I: fabI. Alternatively: Hexanoyl-[acp] + NADP+ <=> trans-Hex-2-enoyl-[acp] + NADPH + H+ (R04956, EC 1.3.1.10). Catalysed by enoyl-[acyl-carrier protein] reductase I: fabI.
9) Hexanoyl-[acp] + Malonyl-[acyl-carrier protein] => 3-Oxooctanoyl-[acp]. Hexanoyl-[acp] + Malonyl-[acyl-carrier protein] <=> 3-Oxooctanoyl-[acp] + CO2 + Acyl-carrier protein (R04957, EC 2.3.1.179). Catalysed by 3-oxoacyl-[acyl-carrier-protein] synthase II: fabF.
10) 3-Oxooctanoyl-[acp] => (3R)-3-Hydroxyoctanoyl-[acyl-carrier protein]. (3R)-3-Hydroxyoctanoyl-[acyl-carrier protein] + NADP+ <=> 3-Oxooctanoyl-[acp] + NADPH + H+ (R04536, EC 1.1.1.100). Catalysed by 3-oxoacyl-[acyl-carrier protein] reductase: fabG.
11) (3R)-3-Hydroxyoctanoyl-[acyl-carrier protein] => trans-Oct-2-enoyl-[acp]. (3R)-3-Hydroxyoctanoyl-[acyl-carrier protein] <=> trans-Oct-2-enoyl-[acp] + H2O (R04537, EC 4.2.1.59). Catalysed by 3-hydroxyacyl-[acyl-carrier-protein] dehydratase: fabZ.
12) trans-Oct-2-enoyl-[acp] => Octanoyl-[acp]. Octanoyl-[acp] + NAD+ <=> trans-Oct-2-enoyl-[acp] + NADH + H+ (R04958, EC 1.3.1.9). Catalysed by enoyl-[acyl-carrier protein] reductase I: fabI. Alternatively: Octanoyl-[acp] + NADP+ <=> trans-Oct-2-enoyl-[acp] + NADPH + H+ (R04959, EC 1.3.1.10). Catalysed by enoyl-[acyl-carrier protein] reductase I: fabI.
13) Octanoyl-[acp] + Malonyl-[acyl-carrier protein] => 3-Oxodecanoyl-[acp]. Octanoyl-[acp] + Malonyl-[acyl-carrier protein] <=> 3-Oxodecanoyl-[acp] + CO2 + Acyl-carrier protein (R04960, EC 2.3.1.179). Catalysed by 3-oxoacyl-[acyl-carrier-protein] synthase II: fabF.
14) 3-Oxodecanoyl-[acp] => (3R)-3-Hydroxydecanoyl-[acyl-carrier protein]. (3R)-3-Hydroxydecanoyl-[acyl-carrier protein] + NADP+ <=> 3-Oxodecanoyl-[acp] + NADPH (R04534, EC 1.1.1.100). Catalysed by 3-oxoacyl-[acyl-carrier protein] reductase: fabG.
15) (3R)-3-Hydroxydecanoyl-[acyl-carrier protein] => trans-Dec-2-enoyl-[acp]. (3R)-3-Hydroxydecanoyl-[acyl-carrier protein] <=> trans-Dec-2-enoyl-[acp] + H2O (R04535, EC 4.2.1.59). Catalysed by 3-hydroxyacyl-[acyl-carrier-protein] dehydratase: fabZ.
16) trans-Dec-2-enoyl-[acp] => Decanoyl-[acp]. Decanoyl-[acp] + NAD+ <=> trans-Dec-2-enoyl-[acp] + NADH + H+ (R04961, EC 1.3.1.9). Catalysed by enoyl-[acyl-carrier protein] reductase I: fabI. Alternatively: Decanoyl-[acp] + NADP+ <=> trans-Dec-2-enoyl-[acp] + NADPH + H+ (R04962, EC 1.3.1.10). Catalysed by enoyl-[acyl-carrier protein] reductase I: fabI.
17) Decanoyl-[acp] + Malonyl-[acyl-carrier protein] => 3-Oxododecanoyl-[acp]. Decanoyl-[acp] + Malonyl-[acyl-carrier protein] <=> 3-Oxododecanoyl-[acp] + CO2 + Acyl-carrier protein (R04963, EC 2.3.1.179). Catalysed by 3-oxoacyl-[acyl-carrier-protein] synthase II: fabF.
18) 3-Oxododecanoyl-[acp] => (3R)-3-Hydroxydodecanoyl-[acyl-carrier protein]. (3R)-3-Hydroxydodecanoyl-[acyl-carrier protein] + NADP+ <=> 3-Oxododecanoyl-[acp] + NADPH + H+ (R04964, EC 1.1.1.100). Catalysed by 3-oxoacyl-[acyl-carrier protein] reductase: fabG.
19) (3R)-3-Hydroxydodecanoyl-[acyl-carrier protein] => trans-Dodec-2-enoyl-[acp]. (3R)-3-Hydroxydodecanoyl-[acyl-carrier protein] <=> trans-Dodec-2-enoyl-[acp] + H2O (R04965, EC 4.2.1.59). Catalysed by 3-hydroxyacyl-[acyl-carrier-protein] dehydratase: fabZ.
20) trans-Dodec-2-enoyl-[acp] => Dodecanoyl-[acyl-carrier protein]. Dodecanoyl-[acyl-carrier protein] + NAD+ <=> trans-Dodec-2-enoyl-[acp] + NADH + H+ (R04724, EC 1.3.1.9). Catalysed by enoyl-[acyl-carrier protein] reductase I: fabI. Alternatively: Dodecanoyl-[acyl-carrier protein] + NADP+ <=> trans-Dodec-2-enoyl-[acp] + NADPH + H+ (R04725, EC 1.3.1.10). Catalysed by enoyl-[acyl-carrier protein] reductase I: fabI.
21) Dodecanoyl-[acyl-carrier protein] + Malonyl-[acyl-carrier protein] => 3-Oxotetradecanoyl-[acp]. Dodecanoyl-[acyl-carrier protein] + Malonyl-[acyl-carrier protein] <=> 3-Oxotetradecanoyl-[acp] + CO2 + Acyl-carrier protein (R04726, EC 2.3.1.179). Catalysed by 3-oxoacyl-[acyl-carrier-protein] synthase II: fabF.
22) 3-Oxotetradecanoyl-[acp] => (3R)-3-Hydroxytetradecanoyl-[acyl-carrier protein]. (3R)-3-Hydroxytetradecanoyl-[acyl-carrier protein] + NADP+ <=> 3-Oxotetradecanoyl-[acp] + NADPH + H+ (R04566, EC 1.1.1.100). Catalysed by 3-oxoacyl-[acyl-carrier protein] reductase: fabG.
23) (3R)-3-Hydroxytetradecanoyl-[acyl-carrier protein] => trans-Tetradec-2-enoyl-[acp]. (3R)-3-Hydroxytetradecanoyl-[acyl-carrier protein] <=> trans-Tetradec-2-enoyl-[acp] + H2O (R04568, EC 4.2.1.59). Catalysed by 3-hydroxyacyl-[acyl-carrier-protein] dehydratase: fabZ.
24) trans-Tetradec-2-enoyl-[acp] => Tetradecanoyl-[acp]. Tetradecanoyl-[acp] + NAD+ <=> trans-Tetradec-2-enoyl-[acp] + NADH + H+ (R04966, EC 1.3.1.9). Catalysed by enoyl-[acyl-carrier protein] reductase I: fabI. Alternatively: Tetradecanoyl-[acp] + NADP+ <=> trans-Tetradec-2-enoyl-[acp] + NADPH + H+ (R04967, EC 1.3.1.10). Catalysed by enoyl-[acyl-carrier protein] reductase I: fabI.
25) Tetradecanoyl-[acp] + Malonyl-[acyl-carrier protein] => 3-Oxohexadecanoyl-[acp]. Tetradecanoyl-[acp] + Malonyl-[acyl-carrier protein] <=> 3-Oxohexadecanoyl-[acp] + CO2 + Acyl-carrier protein (R04968, EC 2.3.1.179). Catalysed by 3-oxoacyl-[acyl-carrier-protein] synthase II: fabF.
26) 3-Oxohexadecanoyl-[acp] => (3R)-3-Hydroxypalmitoyl-[acyl-carrier protein]. (3R)-3-Hydroxypalmitoyl-[acyl-carrier protein] + NADP+ <=> 3-Oxohexadecanoyl-[acp] + NADPH + H+ (R04543, EC 1.1.1.100). Catalysed by 3-oxoacyl-[acyl-carrier protein] reductase: fabG.
27) (3R)-3-Hydroxypalmitoyl-[acyl-carrier protein] => trans-Hexadec-2-enoyl-[acp]. (3R)-3-Hydroxypalmitoyl-[acyl-carrier protein] <=> trans-Hexadec-2-enoyl-[acp] + H2O (R04544, EC 4.2.1.59). Catalysed by 3-hydroxyacyl-[acyl-carrier-protein] dehydratase: fabZ.
28) trans-Hexadec-2-enoyl-[acp] => Hexadecanoyl-[acp]. Hexadecanoyl-[acp] + NAD+ <=> trans-Hexadec-2-enoyl-[acp] + NADH + H+ (R04969, EC 1.3.1.9). Catalysed by enoyl-[acyl-carrier protein] reductase I: fabI. Alternatively: Hexadecanoyl-[acp] + NADP+ <=> trans-Hexadec-2-enoyl-[acp] + NADPH + H+ (R04970, EC 1.3.1.10). Catalysed by enoyl-[acyl-carrier protein] reductase I: fabI.

Fatty acid biosynthesis, initiation (module M00082, partly present):
1) Acetyl-CoA => Malonyl-CoA. Reaction R00742. No gene is listed for this step.
2) Malonyl-CoA => Malonyl-[acyl-carrier protein]. Malonyl-CoA + Acyl-carrier protein <=> CoA + Malonyl-[acyl-carrier protein] (R01626, EC 2.3.1.39). Catalysed by [acyl-carrier-protein] S-malonyltransferase: fabD (RMA_1152).
3) From the substrate of step 1: Acetyl-CoA => Acetyl-[acyl-carrier protein]. Reaction R01624. No gene is listed for this step.
4) Acetyl-[acyl-carrier protein] + Malonyl-[acyl-carrier protein] => Acetoacetyl-[acp]. Reaction R04355 (fabF), as in step 1 of module M00083.
Alternative to steps 3-4: Acetyl-CoA + Malonyl-[acyl-carrier protein] => Acetoacetyl-[acp]. Acetyl-CoA + Malonyl-[acyl-carrier protein] <=> Acetoacetyl-[acp] + CoA + CO2 (R10707, EC 2.3.1.180). Catalysed by 3-oxoacyl-[acyl-carrier-protein] synthase III: fabH (RMA_1216).

Further reactions:
Hexadecanoyl-[acp] => 3-Oxostearoyl-[acp]. Hexadecanoyl-[acp] + Malonyl-[acyl-carrier protein] <=> 3-Oxostearoyl-[acp] + Acyl-carrier protein + CO2 (R07762, EC 2.3.1.179). Catalysed by 3-oxoacyl-[acyl-carrier-protein] synthase II: fabF.
3-Oxostearoyl-[acp] => (3R)-3-Hydroxyoctadecanoyl-[acyl-carrier protein]. 3-Oxostearoyl-[acp] + NADPH + H+ <=> (3R)-3-Hydroxyoctadecanoyl-[acyl-carrier protein] + NADP+ (R07763, EC 1.1.1.100). Catalysed by 3-oxoacyl-[acyl-carrier protein] reductase: fabG.
(3R)-3-Hydroxyoctadecanoyl-[acyl-carrier protein] => (2E)-Octadecenoyl-[acp]. (3R)-3-Hydroxyoctadecanoyl-[acyl-carrier protein] <=> (2E)-Octadecenoyl-[acp] + H2O (R07764, EC 2.3.1.-, 4.2.1.-). Catalysed by 3-hydroxyacyl-[acyl-carrier-protein] dehydratase: fabZ.
(2E)-Octadecenoyl-[acp] => Octadecanoyl-[acyl-carrier protein]. (2E)-Octadecenoyl-[acp] + NADH + H+ <=> Octadecanoyl-[acyl-carrier protein] + NAD+ (R07765, EC 1.3.1.9). Catalysed by enoyl-[acyl-carrier protein] reductase I: fabI.
Links Stearoyl-CoA and Oleoyl-CoA. Stearoyl-CoA + 2 Ferrocytochrome b5 + Oxygen + 2 H+ <=> Oleoyl-CoA + 2 Ferricytochrome b5 + 2 H2O (R02222, EC 1.14.19.1). Catalysed by stearoyl-CoA desaturase (Delta-9 desaturase): aco1 (RMA_0066).

Modules complete in this genome:
Fatty acid biosynthesis, elongation (M00083)
